Path2Models BMID000000140703: Arginine and proline metabolism
Organism: Rhodopseudomonas palustris (strain HaA2)
52 reactions and 100 genes.
The model assigns no subsystems; reactions are grouped by the KEGG pathway of their KEGG reaction, so a group may be only a fragment of its pathway. Arrows are two-way because the pipeline did not curate directions.

- L-argininium(1+) + fumarate(2-) ⇌ (N(omega)-L-arginino)succinate(1-) in the intracellular. 2-(Nomega-L-arginino)succinate arginine-lyase (fumarate-forming) (EC 4.3.2.1), encoded by RPB_0827 or MetaCyc_GHF1_841_MONOMER.
- H(+) + diphosphate(3-) + AMP + (N(omega)-L-arginino)succinate(1-) ⇌ L-citrulline zwitterion + ATP + L-aspartate(1-) in the intracellular. L-Citrulline:L-aspartate ligase (AMP-forming) (EC 6.3.4.5), encoded by RPB_0090 or MetaCyc_GHF1_90_MONOMER.
- H2O + N-acetyl-L-citrullinate ⇌ L-citrulline zwitterion + acetate in the intracellular. N-acetyl-L-citrulline amidohydrolase (EC 3.5.1.16, 3.5.1.-), encoded by RPB_2506 or RPB_3135 or MetaCyc_GHF1_2537_MONOMER or MetaCyc_GHF1_3178_MONOMER.
- H2O + N(2)-acetyl-L-ornithine zwitterion ⇌ L-ornithinium(1+) + acetate in the intracellular. N2-Acetyl-L-ornithine amidohydrolase (EC 3.5.1.14, 3.5.1.16), encoded by RPB_2506 or RPB_3135 or RPB_0030 or MetaCyc_GHF1_2537_MONOMER or MetaCyc_GHF1_3178_MONOMER.
- H2O + L-argininium(1+) ⇌ L-ornithinium(1+) + urea in the intracellular. L-Arginine amidinohydrolase (EC 3.5.3.1), encoded by RPB_0842 or MetaCyc_GHF1_856_MONOMER.
- L-ornithinium(1+) + N-acetyl-L-glutamate(2-) ⇌ N(2)-acetyl-L-ornithine zwitterion + L-glutamate in the intracellular. N2-Acetyl-L-ornithine:L-glutamate N-acetyltransferase (EC 2.3.1.35), encoded by RPB_0030 or RPB_2506 or RPB_3135 or MetaCyc_GHF1_30_MONOMER.
- 2-oxoglutarate + N(2)-acetyl-L-ornithine zwitterion ⇌ 2-acetamido-5-oxopentanoate + L-glutamate in the intracellular. N2-Acetyl-L-ornithine:2-oxoglutarate aminotransferase (EC 2.6.1.11), encoded by RPB_0783 or MetaCyc_GHF1_796_MONOMER.
- H(+) + N-acetyl-L-gamma-glutamyl phosphate(3-) + NADPH ⇌ 2-acetamido-5-oxopentanoate + NADP(+) + phosphate in the intracellular. N-acetyl-L-glutamate-5-semialdehyde:NADP+ 5-oxidoreductase (phosphrylating) (EC 1.2.1.38), encoded by RPB_2972 or MetaCyc_GHF1_3013_MONOMER.
- 2 H2O + (S)-1-pyrroline-5-carboxylate + NADP(+) ⇌ H(+) + NADPH + L-glutamate in the intracellular. (S)-1-pyrroline-5-carboxylate:NADP+ oxidoreductase (EC 1.5.1.12), encoded by RPB_3946 or MetaCyc_GHF1_3995_MONOMER.
- H(+) + L-glutamine zwitterion + ADP + phosphate ⇌ NH4(+) + ATP + L-glutamate in the intracellular. L-Glutamate:ammonia ligase (ADP-forming) (EC 6.3.1.2), encoded by RPB_1135 or RPB_1405 or RPB_2269 or RPB_2558 or RPB_1403 or MetaCyc_GHF1_1153_MONOMER or MetaCyc_GHF1_1423_MONOMER or MetaCyc_GHF1_2298_MONOMER or MetaCyc_GHF1_2589_MONOMER.
- H2O + L-glutamine zwitterion ⇌ NH4(+) + L-glutamate in the intracellular. L-Glutamine amidohydrolase (EC 1.4.1.13, 1.4.7.1, 3.5.1.2, 3.5.1.38, 4.3.3.6, 6.3.5.4, 6.3.5.5), encoded by RPB_1403 or RPB_1135 or RPB_1405 or RPB_2269 or RPB_2558 or MetaCyc_GHF1_864_MONOMER or MetaCyc_GHF1_1154_MONOMER or MetaCyc_GHF1_1568_MONOMER or MetaCyc_GHF1_2397_MONOMER or MetaCyc_GHF1_2972_MONOMER or MetaCyc_GHF1_3302_MONOMER or MetaCyc_GHF1_1421_MONOMER or MetaCyc_GHF1_1535_MONOMER or MetaCyc_GHF1_1561_MONOMER or MetaCyc_GHF1_2087_MONOMER or MetaCyc_GHF1_4192_MONOMER or MetaCyc_GHF1_4589_MONOMER or MetaCyc_GHF1_4590_MONOMER.
- 2 H2O + (S)-1-pyrroline-5-carboxylate + NAD(+) ⇌ H(+) + NADH(2-) + L-glutamate in the intracellular. (S)-1-pyrroline-5-carboxylate:NAD+ oxidoreductase (EC 1.5.1.-, 1.5.1.12), encoded by RPB_3946.
- H(+) + CoA + N-acetyl-L-glutamate(2-) ⇌ acetyl-CoA(4-) + L-glutamate in the intracellular. acetyl-CoA:L-glutamate N-acetyltransferase (EC 2.1.4.1, 2.3.1.1), encoded by RPB_0030 or MetaCyc_GHF1_30_MONOMER.
- 2-oxoglutarate + 4-hydroxy-L-glutamate(1-) ⇌ L-glutamate + D-4-hydroxy-2-oxoglutarate in the intracellular. L-erythro-4-hydroxyglutamate:2-oxoglutarate aminotransferase (EC 2.6.1.1, 2.6.1.23), encoded by RPB_1297 or RPB_2879.
- 4-hydroxy-L-glutamate(1-) + oxaloacetate ⇌ D-4-hydroxy-2-oxoglutarate + D-aspartate(1-) in the intracellular. D-Aspartate:2-oxoglutarate aminotransferase (EC 2.6.1.21), encoded by RPB_2879 or RPB_1297.
- H2O + L-glutamic 5-semialdehyde zwitterion + NAD(+) ⇌ 2 H(+) + NADH(2-) + L-glutamate in the intracellular. L-Glutamate 5-semialdehyde:NAD+ oxidoreductase (EC 1.5.1.12), encoded by RPB_3946.
- ATP + L-glutamate ⇌ L-gamma-glutamyl phosphate(2-) + ADP in the intracellular. ATP:L-glutamate 5-phosphotransferase (EC 2.7.2.11), encoded by RPB_0252 or MetaCyc_GHF1_255_MONOMER.
- H(+) + L-gamma-glutamyl phosphate(2-) + NADPH ⇌ L-glutamic 5-semialdehyde zwitterion + NADP(+) + phosphate in the intracellular. L-glutamate-5-semialdehyde:NADP+ 5-oxidoreductase (phosphorylating) (EC 1.2.1.41), encoded by RPB_0253 or MetaCyc_GHF1_256_MONOMER.
- H(+) + H2O + (S)-1-pyrroline-5-carboxylate ⇌ L-glutamic 5-semialdehyde zwitterion in the intracellular. R03314, no gene assigned.
- 2 H(+) + (S)-1-pyrroline-5-carboxylate + NADPH ⇌ L-proline + NADP(+) in the intracellular. L-Proline:NADP+ 5-oxidoreductase (EC 1.5.1.2), encoded by RPB_4171 or RPB_3946 or MetaCyc_GHF1_4221_MONOMER.
- H(+) + H(+) + NADPH + 1-pyrroline-3-hydroxy-5-carboxylate ⇌ NADP(+) + trans-4-hydroxy-L-proline zwitterion in the intracellular. trans-4-Hydroxy-L-proline:NADP+ 5-oxidoreductase (EC 1.5.1.12, 1.5.1.2), encoded by RPB_4171.
- H(+) + H(+) + NADH(2-) + 1-pyrroline-3-hydroxy-5-carboxylate ⇌ NAD(+) + trans-4-hydroxy-L-proline zwitterion in the intracellular. trans-4-Hydroxy-L-proline:NAD+ 5-oxidoreductase (EC 1.5.1.12, 1.5.1.2), encoded by RPB_4171.
- H(+) + FADH2 + 1-pyrroline-3-hydroxy-5-carboxylate ⇌ trans-4-hydroxy-L-proline zwitterion + FAD in the intracellular. trans-4-Hydroxy-L-proline:(acceptor) oxidoreductase (EC 1.5.-.-, 1.5.1.12, 1.5.99.8), encoded by RPB_4171.
- H(+) + H(+) + NADH(2-) + (S)-1-pyrroline-5-carboxylate ⇌ L-proline + NAD(+) in the intracellular. L-Proline:NAD+ 5-oxidoreductase (EC 1.5.1.2, 1.5.99.8), encoded by RPB_4171 or RPB_3946.
- 2 H2O + NAD(+) + 1-pyrroline-3-hydroxy-5-carboxylate ⇌ H(+) + NADH(2-) + 4-hydroxy-L-glutamate(1-) in the intracellular. L-1-Pyrroline-3-hydroxy-5-carboxylate:NAD+ oxidoreductase (EC 1.5.1.-, 1.5.1.12), encoded by RPB_3946 or MetaCyc_GHF1_3995_MONOMER.
- 2 H2O + NADP(+) + 1-pyrroline-3-hydroxy-5-carboxylate ⇌ H(+) + 4-hydroxy-L-glutamate(1-) + NADPH in the intracellular. L-1-Pyrroline-3-hydroxy-5-carboxylate:NADP+ oxidoreductase (EC 1.5.1.12), encoded by RPB_3946.
- H2O + L-4-hydroxyglutamate semialdehyde + NAD(+) ⇌ 2 H(+) + NADH(2-) + 4-hydroxy-L-glutamate(1-) in the intracellular. L-erythro-4-Hydroxyglutamate:NAD+ oxidoreductase (EC 1.5.1.12, 1.5.99.8), encoded by RPB_3946.
- H2O + 4-ammoniobutanal + NAD(+) ⇌ 2 H(+) + NADH(2-) + 4-aminobutanoate in the intracellular. 4-aminobutanal:NAD+ 1-oxidoreductase (EC 1.2.1.-, 1.2.1.19, 1.2.1.3), encoded by RPB_3249.
- H2O + 4-ammoniobutanal + NADP(+) ⇌ 2 H(+) + 4-aminobutanoate + NADPH in the intracellular. 4-Aminobutyraldehyde:NAD+ oxidoreductase (EC 1.2.1.3), encoded by RPB_3249.
- 2 H(+) + NADH(2-) + 4-acetamidobutanoate ⇌ 4-acetamidobutanal + H2O + NAD(+) in the intracellular. N4-Acetylaminobutanal:NAD+ oxidoreductase (EC 1.2.1.3), encoded by RPB_3249 or MetaCyc_GHF1_3150_MONOMER or MetaCyc_GHF1_3292_MONOMER or MetaCyc_GHF1_3680_MONOMER or MetaCyc_GHF1_3892_MONOMER.
- H(+) + NH4(+) + 4-acetamidobutanal + hydrogen peroxide ⇌ H(+) + N-acetylputrescinium + H2O + dioxygen in the intracellular. N-Acetylputrescine:oxygen oxidoreductase(deaminating)(flavin-containing) (EC 1.4.3.4), encoded by RPB_0104 or MetaCyc_GHF1_1151_MONOMER.
- H2O + NAD(+) + L-glutamate ⇌ H(+) + NADH(2-) + NH4(+) + 2-oxoglutarate in the intracellular. L-glutamate:NAD+ oxidoreductase (deaminating) (EC 1.4.1.2, 1.4.1.3, 1.4.1.4), encoded by RPB_0850 or RPB_1297 or RPB_4530 or RPB_4531.
- H2O + NADP(+) + L-glutamate ⇌ H(+) + NH4(+) + 2-oxoglutarate + NADPH in the intracellular. L-Glutamate:NADP+ oxidoreductase (deaminating) (EC 1.4.1.13, 1.4.1.2, 1.4.1.3, 1.4.1.4), encoded by RPB_0850 or RPB_1297 or RPB_4530 or RPB_4531 or MetaCyc_GHF1_864_MONOMER or MetaCyc_GHF1_4589_MONOMER.
- N(2)-succinyl-L-ornithinate(1-) + 2-oxoglutarate ⇌ N-succinyl-L-glutamic 5-semialdehyde(2-) + L-glutamate in the intracellular. N2-succinyl-L-ornithine:2-oxoglutarate 5-aminotransferase (EC 2.6.1.81), encoded by MetaCyc_GHF1_796_MONOMER.
- succinate(2-) + L-glutamate ⇌ N-(3-carboxylatopropanoyl)-L-glutamate(3-) + H2O in the intracellular. N-succinyl-L-glutamate amidohydrolase (EC 3.5.1.96), no gene assigned.
- 2 H(+) + NADH(2-) + N-(3-carboxylatopropanoyl)-L-glutamate(3-) ⇌ N-succinyl-L-glutamic 5-semialdehyde(2-) + H2O + NAD(+) in the intracellular. N-succinyl-L-glutamate 5-semialdehyde:NAD+ oxidoreductase (EC 1.2.1.71), encoded by MetaCyc_GHF1_3150_MONOMER or MetaCyc_GHF1_3292_MONOMER or MetaCyc_GHF1_3680_MONOMER or MetaCyc_GHF1_3892_MONOMER.
- 2 H(+) + urea + H2O ⇌ CO(2) + 2 NH4(+) in the intracellular. Urea amidohydrolase (EC 3.5.1.5), encoded by RPB_1800 or RPB_1801 or RPB_1803 or MetaCyc_GHF1_1820_MONOMER or MetaCyc_GHF1_1821_MONOMER or MetaCyc_GHF1_1823_MONOMER.
- H(+) + S-adenosyl-L-methionine ⇌ CO(2) + S-adenosylmethioninaminium in the intracellular. S-adenosyl-L-methionine carboxy-lyase [(5-deoxy-5-adenosyl)(3-aminopropyl)methylsulfonium-forming] (EC 4.1.1.50), encoded by RPB_2045.
- H(+) + L-ornithinium(1+) ⇌ putrescine + CO(2) in the intracellular. L-ornithine carboxy-lyase (putrescine-forming) (EC 4.1.1.17), encoded by RPB_4547 or MetaCyc_GHF1_4606_MONOMER.
- 3 H(+) + urea-1-carboxylate + H2O ⇌ 2 CO(2) + 2 NH4(+) in the intracellular. urea-1-carboxylate amidohydrolase (EC 3.5.1.54), encoded by RPB_4057 or MetaCyc_GHF1_2868_MONOMER.
- 2 H(+) + N(2)-(3-carboxylatopropionyl)-L-arginine(1-) + 2 H2O ⇌ N(2)-succinyl-L-ornithinate(1-) + CO(2) + 2 NH4(+) in the intracellular. N2-succinyl-L-arginine iminohydrolase (decarboxylating) (EC 2.6.1.69, 3.5.3.23), no gene assigned.
- 2 H(+) + carbamoyl phosphate(2-) + ADP ⇌ CO(2) + NH4(+) + ATP in the intracellular. ATP:carbamate phosphotransferase (EC 2.7.2.2), no gene assigned.
- H2O + 4-guanidiniumylbutanamide(1+) ⇌ 4-guanidinobutanoic acid zwitterion + NH4(+) in the intracellular. 4-Guanidinobutanamide amidohydrolase (EC 3.5.1.4), encoded by RPB_0691 or RPB_0940 or RPB_1679 or RPB_1820 or RPB_1896 or RPB_2085 or RPB_2551 or RPB_3629 or MetaCyc_GHF1_222_MONOMER or MetaCyc_GHF1_1503_MONOMER or MetaCyc_GHF1_704_MONOMER or MetaCyc_GHF1_955_MONOMER or MetaCyc_GHF1_1699_MONOMER or MetaCyc_GHF1_1840_MONOMER or MetaCyc_GHF1_1916_MONOMER or MetaCyc_GHF1_2108_MONOMER or MetaCyc_GHF1_2149_MONOMER or MetaCyc_GHF1_2582_MONOMER or MetaCyc_GHF1_3630_MONOMER or MetaCyc_GHF1_3673_MONOMER or MetaCyc_GHF1_4103_MONOMER or MetaCyc_GHF1_4106_MONOMER.
- H(+) + creatinine + H2O ⇌ NH4(+) + N-methylhydantoin in the intracellular. Creatinine iminohydrolase (EC 3.5.4.1, 3.5.4.21), encoded by RPB_2084.
- 2 H(+) + N-carbamoylsarcosinate + ADP + phosphate ⇌ N-methylhydantoin + 2 H2O + ATP in the intracellular. N-Methylimidazolidine-2,4-dione amidohydrolase (ATP-hydrolysing) (EC 3.5.2.14), encoded by RPB_4428 or RPB_4429.
- L-ornithinium(1+) ⇌ L-proline + NH4(+) in the intracellular. L-ornithine ammonia-lyase (cyclizing; L-proline-forming) (EC 4.3.1.12), no gene assigned.
- H(+) + AH2 + (S)-1-pyrroline-5-carboxylate ⇌ L-proline + an oxidized electron acceptor in the intracellular. L-proline:(acceptor) oxidoreductase (EC 1.5.99.8), encoded by RPB_3946 or RPB_4171.
- H2O + a peptide ⇌ L-proline + a peptide in the intracellular. R00135 (EC 3.4.11.5), encoded by RPB_1894.
- H(+) + L-citrulline zwitterion + phosphate ⇌ L-ornithinium(1+) + carbamoyl phosphate(2-) in the intracellular. Carbamoyl-phosphate:L-ornithine carbamoyltransferase (EC 2.1.3.3), encoded by MetaCyc_GHF1_797_MONOMER.
- H2O + creatine zwitterion ⇌ urea + sarcosine in the intracellular. Creatine amidinohydrolase (EC 3.5.3.3), no gene assigned.
- ATP + N-acetyl-L-glutamate(2-) ⇌ N-acetyl-L-gamma-glutamyl phosphate(3-) + ADP in the intracellular. ATP:N-acetyl-L-glutamate 5-phosphotransferase (EC 2.7.2.8), encoded by RPB_0680 or MetaCyc_GHF1_692_MONOMER.
- creatinine + H2O ⇌ creatine zwitterion in the intracellular. Creatinine amidohydrolase (EC 3.5.2.10), encoded by RPB_0569 or MetaCyc_GHF1_578_MONOMER.

Genes: RPB_1800, RPB_1801, RPB_1803, MetaCyc_GHF1_1820_MONOMER, MetaCyc_GHF1_1821_MONOMER, MetaCyc_GHF1_1823_MONOMER, RPB_0090, MetaCyc_GHF1_90_MONOMER, RPB_0827, MetaCyc_GHF1_841_MONOMER, RPB_1135, RPB_1405, RPB_2269, RPB_2558, RPB_1403, MetaCyc_GHF1_1153_MONOMER, MetaCyc_GHF1_1423_MONOMER, MetaCyc_GHF1_2298_MONOMER, MetaCyc_GHF1_2589_MONOMER, MetaCyc_GHF1_864_MONOMER, MetaCyc_GHF1_1154_MONOMER, MetaCyc_GHF1_1568_MONOMER, MetaCyc_GHF1_2397_MONOMER, MetaCyc_GHF1_2972_MONOMER, MetaCyc_GHF1_3302_MONOMER, MetaCyc_GHF1_1421_MONOMER, MetaCyc_GHF1_1535_MONOMER, MetaCyc_GHF1_1561_MONOMER, MetaCyc_GHF1_2087_MONOMER, MetaCyc_GHF1_4192_MONOMER, MetaCyc_GHF1_4589_MONOMER, MetaCyc_GHF1_4590_MONOMER, RPB_3946, MetaCyc_GHF1_3995_MONOMER, RPB_2045, RPB_0842, MetaCyc_GHF1_856_MONOMER, RPB_0030, MetaCyc_GHF1_30_MONOMER, RPB_0680, MetaCyc_GHF1_692_MONOMER, RPB_2972, MetaCyc_GHF1_3013_MONOMER, RPB_0783, MetaCyc_GHF1_796_MONOMER, RPB_2506, RPB_3135, MetaCyc_GHF1_2537_MONOMER, MetaCyc_GHF1_3178_MONOMER, RPB_4171, MetaCyc_GHF1_4221_MONOMER, RPB_1894, RPB_1297, RPB_2879, RPB_4428, RPB_4429, RPB_0691, RPB_0940, RPB_1679, RPB_1820, RPB_1896, RPB_2085, RPB_2551, RPB_3629, MetaCyc_GHF1_222_MONOMER, MetaCyc_GHF1_1503_MONOMER, MetaCyc_GHF1_704_MONOMER, MetaCyc_GHF1_955_MONOMER, MetaCyc_GHF1_1699_MONOMER, MetaCyc_GHF1_1840_MONOMER, MetaCyc_GHF1_1916_MONOMER, MetaCyc_GHF1_2108_MONOMER, MetaCyc_GHF1_2149_MONOMER, MetaCyc_GHF1_2582_MONOMER, MetaCyc_GHF1_3630_MONOMER, MetaCyc_GHF1_3673_MONOMER, MetaCyc_GHF1_4103_MONOMER, MetaCyc_GHF1_4106_MONOMER, RPB_4547, MetaCyc_GHF1_4606_MONOMER, RPB_0252, MetaCyc_GHF1_255_MONOMER, RPB_0253, MetaCyc_GHF1_256_MONOMER, RPB_3249, RPB_0104, MetaCyc_GHF1_1151_MONOMER, MetaCyc_GHF1_3150_MONOMER, MetaCyc_GHF1_3292_MONOMER, MetaCyc_GHF1_3680_MONOMER, MetaCyc_GHF1_3892_MONOMER, RPB_4057, MetaCyc_GHF1_2868_MONOMER, RPB_0569, MetaCyc_GHF1_578_MONOMER, RPB_2084, RPB_0850, RPB_4530, RPB_4531, MetaCyc_GHF1_797_MONOMER